Aminosugar metabolism in Mus musculus
Subsystem of mouse brain-specific GEM (BaloniLab/iMiceBrain), a genome-scale metabolic model of Mus musculus. It holds 27 reactions and 24 genes.

- N-Acetylneuraminate + Cytidine-5'-Triphosphate -> Cytidine-5'-Monophosphate-N-Acetyl-Beta-Neuraminate + Diphosphate in the nucleus. CMP sialic acid synthase, nuclear (EC 2.7.7.43), encoded by Cmas.
- Iinosine-5'-Triphosphate + D-Glucosamine -> H+ + Inosine-5'-Diphosphate + D-Glucosamine-6-Phosphate in the cytoplasm. Glycolysis / Glyconeogenesis EC:2.7.1.1, encoded by Hk1 or Hk2 or Hk3.
- H2O + D-Glucosamine-6-Phosphate -> D-Fructose 6-Phosphate + Ammonium in the cytoplasm. Glucosamine-6-phosphate deaminase (EC 3.5.99.6), encoded by Gnpda2 or Gnpda1.
- L-Glutamine + D-Fructose 6-Phosphate -> L-Glutamate + D-Glucosamine-6-Phosphate in the cytoplasm. Glutamine-fructose-6-phosphate transaminase (EC 2.6.1.16), encoded by Gfpt1 or Gfpt2.
- Acetyl Coenzyme A + D-Glucosamine-6-Phosphate -> H+ + CoA + N-Acetyl-D-Glucosamine 6-Phosphate in the cytoplasm. N acetylglucosamine 6 phosphate synthase (EC 2.3.1.4), encoded by Gnpnat1.
- N-Acetyl-D-Glucosamine 6-Phosphate <-> N-Acetyl-D-Glucosamine 1-Phosphate in the cytoplasm. Phosphoacetylglucosamine mutase (EC 5.4.2.3), encoded by Pgm3.
- H+ + N-Acetyl-D-Glucosamine 1-Phosphate + Uridine-5'-TrIphosphate -> Diphosphate + Uridine-5'-Diphosphate-N-Acetyl-Alpha-D-Glucosamine in the cytoplasm. UDP-N-acetylglucosamine diphosphorylase (EC 2.7.7.23), encoded by Uap1 or Uap1l1.
- Uridine-5'-Diphosphate-N-Acetyl-Alpha-D-Glucosamine + H2O -> H+ + Uridine Diphosphate + N-Acetyl-D-Mannosamine in the cytoplasm. UDP-N-acetyl-D-glucosamine 2-epimerase (Hydrolysis) (EC 3.2.1.183, 5.1.3.14, 5.1.3.7), encoded by Gne.
- ATP + N-Acetyl-D-Mannosamine -> H+ + ADP + N-Acetyl-D-Mannosamine 6-Phosphate in the cytoplasm. N-acetyl-D-mannosamine kinase (EC 2.7.1.60), encoded by Gne or Nagk.
- H2O + Phosphoenolpyruvate + N-Acetyl-D-Mannosamine 6-Phosphate -> Orthophosphate + N-Acetylneuraminate 9-Phosphate in the cytoplasm. N-Acetylneuraminate 9-phosphate pyruvate-lyase (pyruvate-phosphorylating) (EC 2.5.1.57), encoded by Nans.
- H2O + N-Acetylneuraminate 9-Phosphate -> Orthophosphate + N-Acetylneuraminate in the cytoplasm. N-Acetylneuraminate 9-phosphate phosphohydrolase (EC 3.1.3.29), encoded by Nanp or Acp5 or Acp6.
- N-Acetylneuraminate + Cytidine-5'-Triphosphate -> Diphosphate + Cytidine-5'-Monophosphate-N-Acetyl-Beta-Neuraminate in the cytoplasm. CTP:N-acylneuraminate cytidylyltransferase (EC 2.7.7.43), encoded by Cmas.
- 2 H+ + 2 Ferrocytochrome b5 + Cytidine-5'-Monophosphate-N-Acetyl-Beta-Neuraminate + Oxygen -> H2O + 2 Ferricytochrome b5 + CMP-N-glycoloylneuraminate in the cytoplasm. CMP-N-acetylneuraminate,ferrocytochrome-b5:oxygen oxidoreductase, encoded by Cmas.
- Cytidine-5'-Triphosphate + NeuNGc <-> Diphosphate + CMP-N-glycoloylneuraminate in the cytoplasm. CTP:N-glycoloylneuraminate cytidylyltransferase, encoded by Cmas.
- 2 H+ + 2 Ferrocytochrome b5 + N-Acetylneuraminate + Oxygen -> H2O + 2 Ferricytochrome b5 + NeuNGc in the cytoplasm. N-acetylneuraminate,ferrocytochrome-b5:oxygen oxidoreductase, encoded by Cmas.
- N-Acetylneuraminate <-> Pyruvate + N-Acetyl-D-Mannosamine in the cytoplasm. N-Acetylneuraminate lyase (EC 4.1.3.3), no gene assigned.
- N-Acetyl-D-Glucosamine <-> N-Acetyl-D-Mannosamine in the cytoplasm. N-acetylglucosamine 2-epimerase (EC 5.1.3.8), encoded by Renbp.
- Uridine-5'-Diphosphate-N-Acetyl-Alpha-D-Glucosamine <-> Uridine-5'-Diphosphate-N-Acetyl-D-Galactosamine in the cytoplasm. UDP-N-acetylglucosamine 4-epimerase (EC 5.1.3.2, 5.1.3.7), encoded by Gale.
- H2O + N-Acetyl-D-Glucosamine 6-Phosphate -> Acetate + D-Glucosamine-6-Phosphate in the cytoplasm. N-acetylglucosamine-6-phosphate deacetylase (EC 3.5.1.25), encoded by Amdhd2.
- H2O + Uridine-5'-Diphosphate-N-Acetyl-Alpha-D-Glucosamine -> H+ + Uridine Diphosphate + N-Acetyl-D-Mannosamine in the endoplasmic Reticulum. UDP-N-acetyl-D-glucosamine 2-epimerase Aminosugars metabolism EC:5.1.3.14 (EC 3.2.1.183, 5.1.3.7), encoded by Gne.
- ATP + D-Glucosamine -> H+ + ADP + D-Glucosamine-6-Phosphate in the cytoplasm. Hexokinase (D-glucosamine:ATP) (EC 2.7.1.1, 2.7.1.8), encoded by Gck or Hk2 or Hk1 or Hkdc1 or Hk3.
- H+ + Uridine-5'-Diphosphate-Glucuronate -> CO2 + Uridine-5'-Diphosphate-Alpha-D-Xylose in the endoplasmic Reticulum. UDP-D-Glucuronate Carboxy-Lyase (UDP-D-Xylose-Forming), encoded by Uxs1.
- Deoxyadenosine Triphosphate + D-Glucosamine -> H+ + Deoxyadenosine Diphosphate + D-Glucosamine-6-Phosphate in the cytoplasm. Glycolysis / Glyconeogenesis EC:2.7.1.1, encoded by Hk1 or Hk2 or Hk3.
- ATP + N-Acetyl-D-Galactosamine -> H+ + ADP + N-Acetyl-D-Galactosamine 1-Phosphate in the cytoplasm. N-acetylgalactosamine kinase (EC 2.7.1.157, 2.7.1.162), no gene assigned.
- H+ + Uridine-5'-TrIphosphate + N-Acetyl-D-Galactosamine 1-Phosphate -> Diphosphate + Uridine-5'-Diphosphate-N-Acetyl-D-Galactosamine in the cytoplasm. UDP-N-acetylgalactosamine diphosphorylase (EC 2.7.7.83), no gene assigned.
- ATP + N-Acetyl-D-Glucosamine -> H+ + ADP + N-Acetyl-D-Glucosamine 6-Phosphate in the cytoplasm. N-acetylglucosamine kinase (EC 2.7.1.59), encoded by Nagk.
- Iinosine-5'-Triphosphate + N-Acetyl-D-Galactosamine -> H+ + Inosine-5'-Diphosphate + N-Acetyl-D-Galactosamine 1-Phosphate in the cytoplasm. N-acetylgalactosamine kinase (ITP), no gene assigned.